Organism: Homo sapiens
Category: Metabolic

## Summary
A triglyceride (TG, triacylglycerol, TAG, or triacylglyceride) is an ester derived from glycerol and three fatty acids. Triglycerides are the main constituents of body fat in humans and other animals, as well as vegetable fat. They are also present in the blood to enable the bidirectional transference of adipose fat and blood glucose from the liver, and are a major component of human skin oils. (Wikipedia) De novo biosynthesis of triglycerides is also known as the phosphatidic acid pathway, and it is mainly associated with the liver and adipose tissue. All membrane-localized enzymes are coloured dark green in the image. First, dihydroxyacetone phosphate (or glycerone phosphate) from glycolysis is used by the cytosolic enzyme glycerol-3-phosphate dehydrogenase [NAD(+)] to synthesize sn-glycerol 3-phosphate. Second, the mitochondrial outer membrane enzyme glycerol-3-phosphate acyltransferase esterifies an acyl-group to the sn-1 position of sn-glycerol 3-phosphate to form 1-acyl-sn-glycerol 3-phosphate (lysophosphatidic acid or LPA). The next three steps are localized to the endoplasmic reticulum membrane. The enzyme 1-acyl-sn-glycerol-3-phosphate acyltransferase converts LPA into phosphatidic acid (1,2-diacyl-sn-glycerol 3-phosphate) by esterifying an acyl-group to the sn-2 position of the glycerol backbone. Next, magnesium-dependent phosphatidate phosphatase catalyzes the conversion of phosphatidic acid into diacylglycerol. Last, the enzyme diacylglycerol O-acyltransferase synthesizes triacylglycerol from diacylglycerol and a fatty acyl-CoA.

## Proteins
Glycerol-3-phosphate acyltransferase 1, mitochondrial (GPAM, Q9HCL2); Glycerol-3-phosphate dehydrogenase [NAD(+)], cytoplasmic (GPD1, P21695); 1-acyl-sn-glycerol-3-phosphate acyltransferase alpha (AGPAT1, Q99943); Diacylglycerol O-acyltransferase 1 (DGAT1, O75907); Phosphatidate phosphatase LPIN1 (LPIN1, Q14693)

## Metabolites
Coenzyme A; DG(i-20:0/i-20:0/0:0); Dihydroxyacetone phosphate; Glycerol 3-phosphate; Hydrogen Ion; Isoeicosanoyl-CoA; Isotridecanoyl-CoA; LPA(i-20:0/0:0); NAD; NADH; PA(i-20:0/i-20:0); Phosphate; TG(i-20:0/i-20:0/i-13:0); Water

## Reactions
1. NADH + Dihydroxyacetone phosphate + Hydrogen Ion => NAD + Glycerol 3-phosphate; enzyme: Glycerol-3-phosphate dehydrogenase [NAD(+)], cytoplasmic (GPD1)
2. Isoeicosanoyl-CoA + Glycerol 3-phosphate => Coenzyme A + LPA(i-20:0/0:0); enzyme: Glycerol-3-phosphate acyltransferase 1, mitochondrial (GPAM)
3. LPA(i-20:0/0:0) + Isoeicosanoyl-CoA => Coenzyme A + PA(i-20:0/i-20:0); enzyme: 1-acyl-sn-glycerol-3-phosphate acyltransferase alpha (AGPAT1)
4. Water + PA(i-20:0/i-20:0) => DG(i-20:0/i-20:0/0:0) + Phosphate; enzyme: Phosphatidate phosphatase LPIN1 (LPIN1)
5. DG(i-20:0/i-20:0/0:0) + Isotridecanoyl-CoA => Coenzyme A + TG(i-20:0/i-20:0/i-13:0); enzyme: Diacylglycerol O-acyltransferase 1 (DGAT1)

## Linked pathways
Glycolysis via Dihydroxyacetone phosphate

## References
PMID 18238778, PMID 21873652, PMID 16214399, PMID 8944226, PMID 24549054, PMID 7772607, PMID 14702039, PMID 17974005

Pathway: De Novo Triacylglycerol Biosynthesis TG(i-20:0/i-20:0/i-13:0) (SMP0040610, PW041514)